Arginine and proline metabolism in Corynebacterium genitalium ATCC 33030
Subsystem of 585529.3 (emmamglass/ProbioticsAndWomensHealth), a genome-scale metabolic model of Corynebacterium genitalium ATCC 33030. It holds 18 reactions and 22 genes.
The model file names no subsystems; reactions are grouped by the subsystem or pathway that their identifiers have in BiGG, VMH, KEGG or MetaCyc, so a group may be only a fragment of its pathway.
The model names genes by KEGG entries, such as lagg:B0E33_10030. These are probably homologs, not this organism's own genes.

reaction | equation | compartment | EC | gene rule | PMID
4-Guanidinobutanamide amidohydrolase | 4-Guanidinobutanamide + H2O → 4-Guanidinobutanoate + NH3 | cytosol | 3.5.1.4 | lagg:B0E33_10030 or cgv:CGLAU_07870 or vpn:A21D_02452 | -
HPROa | trans-4-Hydroxy-L-proline + NAD ⇌ 3-Hydroxy-L-1-pyrroline-5-carboxylate + NADH + 2 H+ | cytosol | 1.5.1.2 | aka:TKWG_11425 or csan:E3227_02815 | -
L-hydroxyproline dehydrogenase (NADP) | NADP + trans-4-Hydroxy-L-proline ⇌ NADPH + 2 H+ + 3-Hydroxy-L-1-pyrroline-5-carboxylate | cytosol | 1.5.1.2 | aka:TKWG_11425 or csan:E3227_02815 | -
Acetyl-Coa:Putrescine N-Acetyltransferase | Putrescine + Acetyl-CoA → N-Acetylputrescine + CoA + H+ | cytosol | 2.3.1.57 | llf:BCR17_05880 or afs:AFR_02185 | -
2-N-acetyl-L-ornithine:2-oxoglutarate 5-aminotransferase | N-Acetylornithine + 2-Oxoglutarate ⇌ 2-Acetamido-5-oxopentanoate + L-Glutamate | cytosol | 2.6.1.11 | chn:A605_06860 | -
Amino-Acid N-Acetyltransferase | L-Glutamate + Acetyl-CoA → N-Acetyl-L-glutamate + CoA + H+ | cytosol | 2.3.1.1 | ccs:CCNA_02292 or cef:CE2578 or ack:C380_10585 or ccj:UL81_05600 | -
2-N-acetyl-L-ornithine:L-glutamate N-acetyltransferase | L-Glutamate + N-Acetylornithine ⇌ Ornithine + N-Acetyl-L-glutamate | cytosol | 2.3.1.35 | ccj:UL81_05600 | -
L-Ornithine Ammonia-Lyase (Cyclizing; L-Proline-Forming) | Ornithine → L-Proline + NH3 | cytosol | 4.3.1.12 | car:cauri_1343 | -
1-pyrroline-5-carboxylate reductase | NADP + L-Proline ⇌ 1-Pyrroline-5-carboxylate + NADPH + 2 H+ | cytosol | 1.5.1.2 | aka:TKWG_11425 or csan:E3227_02815 | -
1-pyrroline-5-carboxylate reductase | NAD + L-Proline ⇌ NADH + 2 H+ + 1-Pyrroline-5-carboxylate | cytosol | 1.5.1.2 | aka:TKWG_11425 or csan:E3227_02815 | -
Proline Racemase | L-Proline → D-Proline | cytosol | 5.1.1.4 | hdi:HDIA_0807 or apra:G3A50_21160 | -
Carbamoyl-phosphate:L-ornithine carbamoyltransferase | Carbamoylphosphate + Ornithine → Citrulline + Phosphate + H+ | cytosol | 2.1.3.3 | cgv:CGLAU_06045 | -
ACETYLGLUTKIN-RXN | ATP + N-Acetyl-L-glutamate ⇌ ADP + n-acetylglutamyl-phosphate | cytosol | 2.7.2.8 | csan:E3227_09675 | -
N-Acetyl-G-Glutamyl-Phosphate Reductase, Irreversible, Mitochondrial | n-acetylglutamyl-phosphate + NADPH + H+ ⇌ NADP + Phosphate + 2-Acetamido-5-oxopentanoate | cytosol | 1.2.1.38 | cef:CE1526 | -
ATP-L-glutamate 5-phosphotransferase | ATP + L-Glutamate ⇌ L-Glutamyl 5-phosphate + ADP | cytosol | 2.7.2.11 | cgv:CGLAU_09680 | -
Glutamate-5-Semialdehyde Dehydrogenase, Glyoxysome | NADPH + H+ + L-Glutamyl 5-phosphate → L-Glutamate5-semialdehyde + NADP + Phosphate | cytosol | 1.2.1.41 | csan:E3227_06610 | -
Urea-1-carboxylate amidohydrolase | Allophanate + H2O + 3 H+ → 2 CO2 + 2 NH3 | cytosol | 3.5.1.54 | acb:A1S_1269 | -
Putrescine:oxygen oxidoreductase (deaminating) | H2O + O2 + Putrescine → 4-Aminobutanal + NH3 + H2O2 | cytosol | 1.4.3.10, 1.4.3.22 | cstr:CBE89_10300 | -